1496.2748.PATRIC.KEGGprot.bhi (csbl/cdifficile_diet_interactions): Toluene degradation
Organism: an organism or community that the file does not name
7 reactions and 4 genes.
The model file names no subsystems; reactions are grouped by the subsystem or pathway that their identifiers have in BiGG, VMH, KEGG or MetaCyc, so a group may be only a fragment of its pathway.
Gene identifiers with a prefix, such as marj:MARI_05380, appear to be sequence matches in KEGG and can belong to other species.

1. Toluene,NADPH:oxogen oxidoreductase (2-hydroxylating) (rxn02540_c), EC 1.14.13.7
   O2 + Toluol + NADPH + H+ → o-Cresol + H2O + NADP  (cytosol)
   Genes: marj:MARI_05380

2. o-Cresol,NADPH:oxogen oxidoreductase (2-hydroxylating) (rxn02577_c), EC 1.14.13.7
   NADPH + O2 + H+ + o-Cresol → 3-Methylcatechol + H2O + NADP  (cytosol)
   Genes: marj:MARI_05380

3. Dienelactone Hydrolase (rxn16084_c), EC 3.1.1.45
   2-Chloro-5-methyl-cis-dienelactone + H2O ⇌ 2-Chloro-5-methylmaleylacetate + H+  (cytosol)
   Genes: mgy:MGMSRv2__3679 or pla:Plav_2252

4. Dienelactone Hydrolase (rxn16082_c), EC 3.1.1.45
   3-Chloro-2-methylmaleylacetate + H+ → 3-Chloro-2-methyldienelactone + H2O  (cytosol)
   Genes: mgy:MGMSRv2__3679 or pla:Plav_2252

5. 4-Methylmuconolactone lyase (decyclizing) (rxn03612_c), EC 5.5.1.1, 5.5.1.7
   4-Methylmuconolactone → H+ + 3-Methyl-cis,cis-muconate  (cytosol)
   Genes: pdx:Psed_0821

6. muconate cycloisomerase (rxn16091_c), EC 5.5.1.1
   3-Methyl-cis,cis-muconate + H+ ⇌ 3-Methylmuconolactone  (cytosol)
   Genes: pdx:Psed_0821

7. 4-hydroxybenzaldehyde:NAD+ oxidoreductase (rxn00957_c), EC 1.2.1.28, 1.2.1.64
   p-Hydroxybenzaldehyde + H2O + NAD ⇌ NADH + 2 H+ + 4-Hydroxybenzoate  (cytosol)